# Triacylglycerol Metabolism TG(12:0/12:0/20:0) (SMP0006792, PW007650)

Organism: Saccharomyces cerevisiae
Category: Metabolite Pathway / Metabolic

## Description
A triglyceride (TG, triacylglycerol, TAG, or triacylglyceride) is an ester derived from glycerol and three fatty acids. The biosynthesis of triacylglycerol is localized to the endoplasmic reticulum membrane and starts with glycerol 3-phosphate reacting with acyl-CoA through a glycerol-3-phosphate O-acyltransferase resulting in the release of lysophosphatidic acid (LPA). This, in turn, reacts with an acyl-CoA through a lipase complex resulting in the release of CoA and phosphatidic acid. Phosphatidic acid reacts with water through a phosphatidic acid phosphohydrolase 1 resulting in the release of a phosphate and a diacylglycerol. This reaction can be reversed through a CTP-dependent diacylglycerol kinase. The diacylglycerol reacts in the endoplasmic reticulum with an acyl-CoA through a diacylglycerol O-acyltransferase resulting in the release of coenzyme A and a triacylglycerol. Triacylglycerol metabolism begins with a reaction with water through lipase resulting in the release of a fatty acid, hydrogen ion, and a diacylglycerol. Diacylglycerol then reacts with a lipase 3 resulting in the release of a fatty acid and a monoacylglycerol. Monoacylglycerol reacts with monoglyceride lipase resulting in the release of a fatty acid in glycerol.

## Reactions and transport
1. long-chain fatty acyl-CoA + Glycerol 3-phosphate => Coenzyme A + LPA(12:0/0:0); enzyme: glycerol-3-phosphate O-acyltransferase / dihydroxyacetone phosphate acyltransferase (GPT2); EC 2.3.1.15,2.3.1.42
2. long-chain fatty acyl-CoA + LPA(12:0/0:0) => Coenzyme A + PA(12:0/20:0); enzyme: oleoyl-CoA: lysophosphatidate acyltransferase (LOA1, ALE1, TGL4, SLC1, TGL5); EC 2.3.1.23,2.3.1.51
3. PA(12:0/20:0) + Water => DG(12:0/20:0/0:0) + Phosphate; enzyme: Phosphatidic acid phosphohydrolase 1 (PAH1); EC 3.1.3.4
4. Water + DG(12:0/20:0/0:0) => Palmitic acid + Hydrogen Ion + MG(12:0/0:0/0:0); enzyme: Lipase 3 (TGL3); EC 3.1.1.3
5. Water + MG(12:0/0:0/0:0) => Glycerol + Palmitic acid + Hydrogen Ion; enzyme: Monoglyceride lipase (YJU3); EC 3.1.1.23
6. DG(12:0/20:0/0:0) + MG(12:0/0:0/0:0) => TG(12:0/12:0/20:0)
7. Water + TG(12:0/12:0/20:0) => Hydrogen Ion + Fatty Acid + DG(12:0/20:0/0:0); enzyme: triacylglycerol lipase complex (TGL3, TGL4, TGL5, TGL1, TGL2); EC 3.1.1.13
8. long-chain fatty acyl-CoA + DG(12:0/20:0/0:0) => Coenzyme A + TG(12:0/12:0/20:0); enzyme: Diacylglycerol O-acyltransferase 1 (DGA1); EC 2.3.1.20,2.3.1.22
9. Cytidine triphosphate + DG(12:0/20:0/0:0) => PA(12:0/20:0) + CDP + Hydrogen Ion; enzyme: CTP-dependent diacylglycerol kinase 1 (DGK1); EC 2.7.1.174
10. long-chain fatty acyl-CoA + Glycerol 3-phosphate => Coenzyme A + LPA(12:0/0:0); enzyme: Glycerol-3-phosphate O-acyltransferase (GPT2, SCT1); EC 2.3.1.15,2.3.1.42

## Proteins
Lipase 3 (TGL3, P40308); Lipase 2 (TGL2, P54857); Lipase 5 (TGL5, Q12043); Lipase 4 (TGL4, P36165); Diacylglycerol O-acyltransferase 1 (DGA1, Q08650); Sterol esterase TGL1 (TGL1, P34163); Monoglyceride lipase (YJU3, P28321); Glycerol-3-phosphate O-acyltransferase 2 (GPT2, P36148); Glycerol-3-phosphate O-acyltransferase 1 (SCT1, P32784); acyl-CoA:lyso-phospholipid acyltransferase (ALE1, Q08548); Probable 1-acyl-sn-glycerol-3-phosphate acyltransferase (SLC1, P33333); Lysophosphatidic acid:oleoyl-CoA acyltransferase 1 (LOA1, Q06508); glycerol-3-phosphate O-acyltransferase / dihydroxyacetone phosphate acyltransferase (GPT2, P36148); CTP-dependent diacylglycerol kinase 1 (DGK1, Q12382); Phosphatidic acid phosphohydrolase 1 (PAH1, P32567)

## Metabolites
CDP; Coenzyme A; Cytidine triphosphate; DG(12:0/20:0/0:0); Fatty Acid; Glycerol; Glycerol 3-phosphate; Hydrogen Ion; LPA(12:0/0:0); MG(12:0/0:0/0:0); PA(12:0/20:0); Palmitic acid; Phosphate; TG(12:0/12:0/20:0); Water; long-chain fatty acyl-CoA

## References
PMID 10515935, PMID 16916618, PMID 16267052, PMID 22345606, PMID 11544256, PMID 8196765, PMID 24374639, PMID 7608137, PMID 1332308, PMID 9169874, PMID 8972579, PMID 8203164, PMID 8408076, PMID 9169867